Path2Models BMID000000140517: Chloroalkane and chloroalkene degradation
Organism: Polynucleobacter necessarius subsp. necessarius (strain STIR1)
1 reaction and 1 gene.
The model assigns no subsystems; reactions are grouped by the KEGG pathway of their KEGG reaction, so a group may be only a fragment of its pathway. Arrows are two-way because the pipeline did not curate directions.

- H(+) + glycolate + Cl(-) ⇌ chloroacetate + H2O in the intracellular. Chloroacetic acid halidohydrolase (EC 3.8.1.10, 3.8.1.2, 3.8.1.3, 3.8.1.9), encoded by Pnec_1768.